One subsystem of 2702.463 (emmamglass/bacterialvaginosis_interactions), a genome-scale metabolic model of Gardnerella vaginalis: 5 reactions and 6 genes.
The model file names no subsystems; reactions are grouped by the subsystem or pathway that their identifiers have in BiGG, VMH, KEGG or MetaCyc, so a group may be only a fragment of its pathway.
The model names genes by KEGG entries, such as gvh:HMPREF9231_0845. These are probably homologs, not this organism's own genes.

1. 2-Hydroxybutyrate:NAD+ oxidoreductase, EC 1.1.1.27
   2-Hydroxybutyrate + NAD ⇌ 2-Oxobutyrate + NADH + H+  (cytosol)
   Genes: gvh:HMPREF9231_0845 or gvg:HMPREF0421_20527

2. 2-Oxobutanoate formate lyase, EC 2.3.1.-, 2.3.1.54
   CoA + 2-Oxobutyrate ⇌ Formate + Propionyl-CoA  (cytosol)
   Genes: gvg:HMPREF0421_20633

3. PTAALT-RXN, EC 2.3.1.-, 2.3.1.222, 2.3.1.8
   Phosphate + Propionyl-CoA ⇌ CoA + Propionyl phosphate  (cytosol)
   Genes: gvh:HMPREF9231_0975

4. ATP:propanoate phosphotransferase, EC 2.7.2.1, 2.7.2.15
   Propionate + ATP ⇌ Propionyl phosphate + ADP  (cytosol)
   Genes: gvh:HMPREF9231_0976

5. Propane-1,2-diol:NAD+ oxidoreductase, EC 1.1.1.77
   1,2-Propanediol + NAD ⇌ L-Lactaldehyde + NADH + H+  (cytosol)
   Genes: gvh:HMPREF9231_0868

Subsystem: Propanoate metabolism